# Nicotinate and nicotinamide metabolism - Bacillus anthracis HYU01
KEGG pathway banh00760
Organism: Bacillus anthracis HYU01 (Prokaryotes > Bacteria > Bacilli > Bacillus)
Genes are placed on KEGG's reference pathway by orthology. The organism may not use every step.
Class: Metabolism > Metabolism of cofactors and vitamins

## NAD biosynthesis, aspartate => quinolinate => NAD (module M00115, complete in this genome)
Step 1: L-Aspartate => Iminoaspartate. L-Aspartate + Oxygen <=> Iminoaspartate + Hydrogen peroxide (R00481, EC 1.4.3.16). Catalysed by L-aspartate oxidase: HYU01_22730.
Step 2: Iminoaspartate => Quinolinate. Quinolinate + 2 H2O + Orthophosphate <=> Iminoaspartate + Glycerone phosphate (R04292, EC 2.5.1.72). Catalysed by quinolinate synthase: HYU01_22720.
Step 3: Quinolinate => Nicotinate D-ribonucleotide. Nicotinate D-ribonucleotide + Diphosphate + CO2 <=> Quinolinate + 5-Phospho-alpha-D-ribose 1-diphosphate (R03348, EC 2.4.2.19). Catalysed by nicotinate-nucleotide pyrophosphorylase (carboxylating): HYU01_22725.
Step 4: Nicotinate D-ribonucleotide <=> Deamino-NAD+. ATP + Nicotinate D-ribonucleotide <=> Diphosphate + Deamino-NAD+ (R03005, EC 2.7.7.18). Catalysed by nicotinate-nucleotide adenylyltransferase: HYU01_22235.
Step 5: Deamino-NAD+ => NAD+. ATP + Deamino-NAD+ + Ammonia <=> AMP + Diphosphate + NAD+ (R00189, EC 6.3.1.5). Catalysed by NAD+ synthase: HYU01_10005.

## Further reactions
Succinate semialdehyde => Succinate. Succinate semialdehyde + NAD+ + H2O <=> Succinate + NADH + H+ (R00713, EC 1.2.1.16). Catalysed by succinate-semialdehyde dehydrogenase / glutarate-semialdehyde dehydrogenase: gabD (HYU01_01765).
Succinate semialdehyde => Succinate. Succinate semialdehyde + NADP+ + H2O <=> Succinate + NADPH + H+ (R00714, EC 1.2.1.16, 1.2.1.79). Catalysed by succinate-semialdehyde dehydrogenase / glutarate-semialdehyde dehydrogenase: gabD.
Nicotinate D-ribonucleotide <=> Nicotinate. Nicotinate D-ribonucleotide + Diphosphate + ADP + Orthophosphate <=> Nicotinate + 5-Phospho-alpha-D-ribose 1-diphosphate + ATP + H2O + H+ (R01724, EC 6.3.4.21). Catalysed by nicotinate phosphoribosyltransferase: HYU01_03250, HYU01_24065.
Nicotinate D-ribonucleotide => Nicotinate D-ribonucleoside. Nicotinate D-ribonucleotide + H2O <=> Nicotinate D-ribonucleoside + Orthophosphate (R03346, EC 3.1.3.5). Catalysed by 5'-nucleotidase: HYU01_21110, HYU01_25485; 5'-nucleotidase / UDP-sugar diphosphatase: HYU01_15580.
Nicotinate D-ribonucleoside <=> Nicotinate. Nicotinate D-ribonucleoside + Orthophosphate <=> Nicotinate + alpha-D-Ribose 1-phosphate + H+ (R02295, EC 2.4.2.1). Catalysed by purine-nucleoside phosphorylase: HYU01_21040; purine-nucleoside phosphorylase: HYU01_07520.
Nicotinamide D-ribonucleotide <=> NAD+. ATP + Nicotinamide D-ribonucleotide <=> Diphosphate + NAD+ (R00137, EC 2.7.7.18). Catalysed by nicotinate-nucleotide adenylyltransferase: HYU01_22235.
NAD+ => NADP+. ATP + NAD+ <=> ADP + NADP+ (R00104, EC 2.7.1.23). Catalysed by NAD+ kinase: ppnK (HYU01_06235), ppnK (HYU01_23845).
NAD+ => Nicotinamide. NAD+ + Histone N6-acetyl-L-lysine + H2O <=> Nicotinamide + Histone-L-lysine + O-Acetyl-ADP-ribose + H+ (R10633, EC 2.3.1.286). Catalysed by NAD-dependent protein deacetylase/lipoamidase: HYU01_15245.
NAD+ => Nicotinamide. NAD+ + Protein N6-acetyl-L-lysine + H2O <=> Nicotinamide + Protein lysine + O-Acetyl-ADP-ribose + H+ (R10634, EC 2.3.1.286). Catalysed by NAD-dependent protein deacetylase/lipoamidase: HYU01_15245.
Nicotinamide D-ribonucleotide => Nicotinamide-beta-riboside. Nicotinamide D-ribonucleotide + H2O <=> Nicotinamide-beta-riboside + Orthophosphate (R02323, EC 3.1.3.5). Catalysed by 5'-nucleotidase: HYU01_21110, HYU01_25485; 5'-nucleotidase / UDP-sugar diphosphatase: HYU01_15580.
Nicotinamide-beta-riboside <=> Nicotinamide. Nicotinamide-beta-riboside + Orthophosphate <=> Nicotinamide + alpha-D-Ribose 1-phosphate (R02294, EC 2.4.2.1). Catalysed by purine-nucleoside phosphorylase: HYU01_21040; purine-nucleoside phosphorylase: HYU01_07520.

## Modules complete in this genome
NAD biosynthesis, aspartate => quinolinate => NAD (M00115)
